One subsystem of blankName (saracardoso/Metabolic_Models), a genome-scale metabolic model of Homo sapiens: 53 reactions and 40 genes.

- H+ + phenylalanine → CO2 + phenethylamine in the cytosol. MAR04681 (EC 4.1.1.28), encoded by DDC. Closed in the default model.
- H2O + O2 + phenethylamine → H+ + H2O2 + NH3 + phenylacetaldehyde in the cytosol. MAR04682 (EC 1.4.3.4, 1.4.3.21), encoded by AOC1 or MAOB or AOC3 or AOC2 or MAOA. Closed in the default model.
- H2O + NAD+ + phenylacetaldehyde → 2 H+ + NADH + phenylacetate in the cytosol. MAR04683 (EC 1.2.1.5, 1.2.1.39), encoded by ALDH3B1 or ALDH3A1 or ALDH3B2 or ALDH1A3. PMID 15230339. Closed in the default model.
- 2 H+ + NADPH + phenylacetate → H2O + NADP+ + phenylacetaldehyde in the cytosol. MAR04686 (EC 1.2.1.5), encoded by ALDH3B1 or ALDH3A1 or ALDH3B2 or ALDH1A3. PMID 17379813, 18621017. Closed in the default model.
- H+ + NADPH + O2 + phenethylamine → H2O + NADP+ + tyramine in the cytosol. Formation of Tyraminium, no gene assigned. PMID 23683503. Closed in the default model.
- PAPS + tyramine → H+ + PAP + tyramine-O-sulfate in the cytosol. MAR08535 (EC 2.8.2.1), encoded by SULT1A1 or SULT1A2 or SULT1A4 or SULT1A3. Closed in the default model.
- H+ + NADPH + O2 + tyramine → dopamine + H2O + NADP+ in the cytosol. Formation of Dopamine, no gene assigned. PMID 23683503. Closed in the default model.
- dopamine + PAPS → dopamine-3-O-sulfate + H+ + PAP in the cytosol. MAR07689 (EC 2.8.2.1), encoded by SULT1A1 or SULT1A2 or SULT1A4 or SULT1A3.
- dopamine + PAPS → H+ + PAP + Dopamine 4-O-Sulphate in the cytosol. Dopamine 4-O-Sulfotransferase (EC 2.8.2.1), encoded by SULT1A1 or SULT1A3. PMID 23683503.
- dopamine + UDP-glucuronate → H+ + UDP + Dopamine-4-O-Glucuronide in the cytosol. Dopamine 4-O-Glucuronidation (EC 2.4.1.17), encoded by (CHPF and CHSY1) or CSGALNACT1 or CSGALNACT2 or CHSY3. PMID 19116261. Closed in the default model.
- dopamine + UDP-glucuronate → H+ + UDP + Dopamine-3-O-Glucuronide in the cytosol. Dopamine 3-O-Glucuronidation (EC 2.4.1.17), encoded by (CHPF and CHSY1) or CSGALNACT1 or CSGALNACT2 or CHSY3. PMID 23683503. Closed in the default model.
- 2 dopamine + O2 → 2 dopamine-O-quinone + 2 H2O in the cytosol. Tyrosinase: Dopamine Oxidation (EC 1.14.18.1), encoded by TYR. PMID 10563835. Closed in the default model.
- cysteine + dopamine-O-quinone → 5-S-Cysteinyldopamine in the cytosol. Dopamine-O-Quinone Cysteine Addition, no gene assigned. PMID 9952424. Closed in the default model.
- homogentisate + NADPH + O2 → CO2 + gentisate aldehyde + H2O + NADP+ in the cytosol. MAR04702 (EC 4.1.1.-), no gene assigned.
- gentisate aldehyde + H2O + NAD+ → 2,5-dihydroxybenzoate + 2 H+ + NADH in the cytosol. MAR04703 (EC 1.2.1.29), encoded by AOX1. PMID 11569919, 16143537. Closed in the default model.
- gentisate aldehyde + H2O + O2 → 2,5-dihydroxybenzoate + H+ + H2O2 in the cytosol. MAR04704 (EC 1.2.3.1), encoded by AOX1. PMID 11569919, 16143537.
- H+ + NADPH + O2 → H2O2 + NADP+ in the cytosol. MAR07701 (EC 1.11.1.-, 1.6.3.1), encoded by DUOX1 or DUOX2. Closed in the default model.
- noradrenaline + PAPS → H+ + norepinephrine sulfate + PAP in the cytosol. MAR08094, encoded by SULT1A3.
- H2O + methylamine + O2 → formaldehyde + H+ + H2O2 + NH3 in the cytosol. MAR08529 (EC 1.4.3.6, 1.4.3.21, 1.4.3.22), encoded by AOC1 or AOC3 or AOC2. Closed in the default model.
- formaldehyde + GSH ⇌ hydroxymethylglutathione in the cytosol. MAR03935 (EC 4.4.1.22), encoded by HMGCL.
- formaldehyde + GSH + NAD+ → formylglutathione + H+ + NADH in the cytosol. MAR08530 (EC 1.1.1.1), encoded by ADHFE1 or ADH6 or ADH1A or ADH7 or ADH1B or ADH5 or ADH4 or ADH1C. Closed in the default model.
- PAPS + triiodothyronine → 3,5,3-triiodothyronine-4-sulfate + H+ + PAP in the cytosol. MAR08534 (EC 2.8.2.1), encoded by SULT1A1 or SULT1A2 or SULT1A4 or SULT1A3. Closed in the default model.
- O2 + tetrahydrobiopterin + tyrosine → 4alpha-hydroxytetrahydrobiopterin + L-dopa in the cytosol. MAR08537 (EC 1.14.16.2), encoded by TH. Closed in the default model.
- 2 L-dopa + O2 → 2 H2O + 2 L-dopaquinone in the cytosol. MAR08542 (EC 1.14.18.1), encoded by TYR. Closed in the default model.
- O2 + 2 tyrosine → 2 L-dopa in the cytosol. MAR08541 (EC 1.14.18.1), encoded by TYR.
- H2O + methylamine + O2 → formaldehyde + H2O2 + NH4+ in the cytosol. Methylamine Oxidase (EC 1.4.3.6), encoded by AOC1 or AOC3 or AOC2. PMID 11136547, 14715500, 9131641. Closed in the default model.
- acetyl-CoA + tyrosine → CoA + H+ + N-Acetyl-Tyrosine in the mitochondria. Acetylation of Tyrosine (EC 2.3.1.1), no gene assigned. PMID 7705801, 2507878, 11005799. Closed in the default model.
- fumarylacetoacetate + H+ + NADH → NAD+ + Succinyl-Acetoacetate in the cytosol. Alternative Route for Formation of Succinylacetone, from Fumarylacetoacetate, no gene assigned. PMID 270706, 8790725, 12052898, 16448836, 7246125, 8776026.
- H+ + Succinyl-Acetoacetate → CO2 + Succinylacetone in the cytosol. Alternative Route for Formation of Succinylacetone, from Succinyl-Acetoacetate, no gene assigned. PMID 270706, 8790725, 12052898, 16448836, 7246125, 8776026.
- 4-maleylacetoacetate + H+ + NADH → NAD+ + Succinyl-Acetoacetate in the cytosol. Alternative Route for Formation of Succinylacetone, from Maleylacetoacetate, no gene assigned. PMID 270706, 8790725, 12052898, 16448836, 7246125, 8776026. Closed in the default model.
- 3-O-methyldopa + AKG → glutamate + Vanilpyruvic Acid in the cytosol. Formation of Vanilpyruvic Acid from Vanilalanine (EC 2.6.1.2), encoded by GPT2 or GPT. Closed in the default model.
- H+ + NADH + Vanilpyruvic Acid → NAD+ + Vanil-Lactate in the cytosol. Formation of Vanil-Lactate, no gene assigned. Closed in the default model.
- acetyl-CoA + 3-O-methyldopa → CoA + H+ + N-Acetylvanilalanine in the mitochondria. Acetylation of 3-Methoxy-Tyrosine, no gene assigned. Closed in the default model.
- 3,4-dihydroxyphenylacetaldehyde + H+ + NADPH → NADP+ + 3,4-Dihydroxyphenylethanol in the cytosol. 3, 4-Dihydroxyphenylethanol:NADP+ Reductase (EC 1.1.1.2), encoded by AKR1A1. PMID 10797558.
- H2O + 5-S-glutathionyl-L-dopa → glutamate + 5-S-Cysteinylglycine Dopa in the extracellular. Gamma-Glutamyltransferase (EC 2.3.2.2), encoded by GGT5. PMID 9195564. Closed in the default model.
- H2O + 5-S-Cysteinylglycine Dopa → glycine + 5-S-cysteinyldopa in the extracellular. Cysteinylglycine Dipeptidase, no gene assigned. PMID 9195564. Closed in the default model.
- H2O + NAD+ + phenylacetaldehyde → 2 H+ + NADH + phenylacetate in the mitochondria. MAR04685 (EC 1.2.1.5, 1.2.1.39), encoded by ALDH3B1 or ALDH3A1 or ALDH3B2 or ALDH1A3. PMID 15230339. Closed in the default model.
- 2 H+ + NADPH + phenylacetate → H2O + NADP+ + phenylacetaldehyde in the mitochondria. MAR04687 (EC 1.2.1.5), encoded by ALDH3B1 or ALDH3A1 or ALDH3B2 or ALDH1A3. PMID 17379813, 18621017. Closed in the default model.
- 2 H+ + H2O2 + 2 iodide → 2 H2O + iodine in the cytosol. MAR06988 (EC 1.11.1.8), encoded by TPO.
- 3-iodo-L-tyrosine + iodine → 3,5-diiodo-L-tyrosine + H+ + iodide in the cytosol. MAR08543 (EC 1.11.1.8), encoded by TPO.
- iodine + tyrosine → 3-iodo-L-tyrosine + H+ + iodide in the cytosol. MAR08544 (EC 1.11.1.8), encoded by TPO.
- 2 2-carboxy-2,3-dihydro-5,6-dihydroxyindole + O2 → 2 H2O + 2 L-dopachrome in the cytosol. MAR08533 (EC 1.14.18.1), encoded by TYR. Closed in the default model.
- H+ + L-dopachrome → CO2 + 5,6-dihydroxyindole in the cytosol. MAR09733, no gene assigned. Closed in the default model.
- O2 + 2 5,6-dihydroxyindole → 2 H2O + 2 indole-5,6-quinone in the cytosol. MAR09734 (EC 1.14.18.1), encoded by TYR. Closed in the default model.
- 5,6-dihydroxyindole-2-carboxylate + O2 + indole-5,6-quinone → H2O + eumelanin in the cytosol. MAR08540, no gene assigned. Closed in the default model.
- H+ + L-dopachrome + NADH → 2-carboxy-2,3-dihydro-5,6-dihydroxyindole + NAD+ in the cytosol. RE3198C, no gene assigned. PMID 11744399. Closed in the default model.
- H+ + L-dopachrome → CO2 + dopaminochrome in the cytosol. L-Dopachrome Decarboxylation, no gene assigned. PMID 23683503. Closed in the default model.
- 2 dopaminochrome + O2 → 2 H2O + 2 indole-5,6-quinone in the cytosol. Tyrosinase: 5, 6-Dihydroxyindole Oxygen Oxidoreductase (EC 1.14.18.1), encoded by TYR. PMID 24548101. Closed in the default model.
- leukoaminochrome + O2 → H2O2 + 2,3-Dihydro-1H-Indole-5,6-Dione in the cytosol. Leukoaminochrome Autoxidation, no gene assigned. PMID 22966478. Closed in the default model.
- H+ + NADPH + 2,3-Dihydro-1H-Indole-5,6-Dione → leukoaminochrome + NADP+ in the cytosol. Dt-Diaphorase: NADP Quinone Oxireductase, encoded by NQO1. PMID 22966478. Closed in the default model.
- H+ + NADH + 2,3-Dihydro-1H-Indole-5,6-Dione → leukoaminochrome + NAD+ in the cytosol. Dt-Diaphorase: NAD Quinone Oxireductase, encoded by NQO1. PMID 22966478. Closed in the default model.
- 2,3-Dihydro-1H-Indole-5,6-Dione → dopaminochrome in the cytosol. 2, 3-Dihydro-1H-Indole-5, 6-Dione Tautomerization, no gene assigned. Closed in the default model.
- GSH + 2,3-Dihydro-1H-Indole-5,6-Dione → 4-S-Glutathionyl-5,6-Dihydroxyindoline in the cytosol. 2, 3-Dihydro-1H-Indole-5, 6-Dione Glutathione Conjugation (EC 2.5.1.18), encoded by GSTM2. PMID 24548101. Closed in the default model.

Genes: HMGCL, DDC, AOC1, MAOB, AOC3, AOC2, MAOA, ALDH3B1, ALDH3A1, ALDH3B2, ALDH1A3, AOX1, TPO, SULT1A1, SULT1A2, SULT1A4, SULT1A3, DUOX1, DUOX2, ADHFE1, ADH6, ADH1A, ADH7, ADH1B, ADH5, ADH4, ADH1C, TYR, TH, GPT2, GPT, CHPF, CHSY1, CSGALNACT1, CSGALNACT2, CHSY3, AKR1A1, GGT5, NQO1, GSTM2

Subsystem: Tyrosine metabolism